Fatty acid elongation in Bacillus licheniformis (strain DSM 13 / ATCC 14580)
Subsystem of Path2Models BMID000000142307, a genome-scale metabolic model of Bacillus licheniformis (strain DSM 13 / ATCC 14580). It holds 19 reactions and 6 genes.
The model assigns no subsystems; reactions are grouped by the KEGG pathway of their KEGG reaction, so a group may be only a fragment of its pathway. Arrows are two-way because the pipeline did not curate directions.

1. butanoyl-CoA:acetyl-CoA C-butanoyltransferase, EC 2.3.1.155, 2.3.1.16, 2.3.1.9
   CoA + 3-oxohexanoyl-CoA <=> acetyl-CoA(4-) + butanoyl-CoA  (intracellular)
   Genes: BLi03968 or BLi03465

2. Hexanoyl-CoA:acetyl-CoA C-acyltransferase, EC 2.3.1.155, 2.3.1.16, 2.3.1.9
   CoA + 3-oxooctanoyl-CoA <=> acetyl-CoA(4-) + hexanoyl-CoA  (intracellular)
   Genes: BLi03465

3. Octanoyl-CoA:acetyl-CoA C-acyltransferase, EC 2.3.1.155, 2.3.1.16, 2.3.1.9
   CoA + 3-oxodecanoyl-CoA <=> acetyl-CoA(4-) + octanoyl-CoA(4-)  (intracellular)
   Genes: BLi03465

4. Decanoyl-CoA:acetyl-CoA C-acyltransferase, EC 2.3.1.155, 2.3.1.16, 2.3.1.9
   CoA + 3-oxolauroyl-CoA <=> acetyl-CoA(4-) + decanoyl-CoA  (intracellular)
   Genes: BLi03465

5. Lauroyl-CoA:acetyl-CoA C-acyltransferase, EC 2.3.1.155, 2.3.1.16, 2.3.1.9
   CoA + 3-oxotetradecanoyl-CoA <=> acetyl-CoA(4-) + lauroyl-CoA(4-)  (intracellular)
   Genes: BLi03465

6. myristoyl-CoA:acetylCoA C-myristoyltransferase, EC 2.3.1.155, 2.3.1.16, 2.3.1.9
   CoA + 3-oxopalmitoyl-CoA(4-) <=> acetyl-CoA(4-) + myristoyl-CoA(4-)  (intracellular)
   Genes: BLi03465

7. (S)-hydroxyhexanoyl-CoA:NAD+ oxidoreductase, EC 1.1.1.211, 1.1.1.35
   H(+) + NADH(2-) + 3-oxohexanoyl-CoA <=> (S)-3-hydroxyhexanoyl-CoA + NAD(+)  (intracellular)
   Genes: BLi03466

8. (S)-Hydroxyhexanoyl-CoA hydro-lyase, EC 4.2.1.-, 4.2.1.17, 4.2.1.74
   H2O + trans-hex-2-enoyl-CoA <=> (S)-3-hydroxyhexanoyl-CoA  (intracellular)
   Genes: BLi03001

9. (S)-hydroxyoctanoyl-CoA:NAD+ oxidoreductase, EC 1.1.1.211, 1.1.1.35
   H(+) + NADH(2-) + 3-oxooctanoyl-CoA <=> (S)-3-hydroxyoctanoyl-CoA + NAD(+)  (intracellular)
   Genes: BLi03466

10. (S)-Hydroxyoctanoyl-CoA hydro-lyase, EC 4.2.1.17, 4.2.1.74
   H2O + trans-oct-2-enoyl-CoA <=> (S)-3-hydroxyoctanoyl-CoA  (intracellular)
   Genes: BLi03001

11. (S)-hydroxydecanoyl-CoA:NAD+ oxidoreductase, EC 1.1.1.211, 1.1.1.35
   H(+) + NADH(2-) + 3-oxodecanoyl-CoA <=> (S)-3-hydroxydecanoyl-CoA + NAD(+)  (intracellular)
   Genes: BLi03466

12. (S)-Hydroxydecanoyl-CoA hydro-lyase, EC 4.2.1.17, 4.2.1.74
   H2O + trans-dec-2-enoyl-CoA <=> (S)-3-hydroxydecanoyl-CoA  (intracellular)
   Genes: BLi03001

13. (S)-3-hydroxydodecanoyl-CoA:NAD+ oxidoreductase, EC 1.1.1.211, 1.1.1.35
   H(+) + NADH(2-) + 3-oxolauroyl-CoA <=> (S)-3-hydroxylauroyl-CoA + NAD(+)  (intracellular)
   Genes: BLi03466

14. (S)-3-Hydroxydodecanoyl-CoA hydro-lyase, EC 4.2.1.17, 4.2.1.74
   H2O + trans-dodec-2-enoyl-CoA(4-) <=> (S)-3-hydroxylauroyl-CoA  (intracellular)
   Genes: BLi03001

15. (S)-3-Hydroxytetradecanoyl-CoA:NAD+ oxidoreductase, EC 1.1.1.211, 1.1.1.35
   H(+) + NADH(2-) + 3-oxotetradecanoyl-CoA <=> (S)-3-hydroxytetradecanoyl-CoA + NAD(+)  (intracellular)
   Genes: BLi03466

16. (S)-3-Hydroxytetradecanoyl-CoA hydro-lyase, EC 4.2.1.17, 4.2.1.74
   H2O + trans-tetradec-2-enoyl-CoA <=> (S)-3-hydroxytetradecanoyl-CoA  (intracellular)
   Genes: BLi03001

17. (S)-3-Hydroxyhexadecanoyl-CoA:NAD+ oxidoreductase, EC 1.1.1.211, 1.1.1.35
   H(+) + NADH(2-) + 3-oxopalmitoyl-CoA(4-) <=> NAD(+) + (S)-3-hydroxypalmitoyl-CoA  (intracellular)
   Genes: BLi03466

18. (S)-3-Hydroxyhexadecanoyl-CoA hydro-lyase, EC 4.2.1.17, 4.2.1.74
   H2O + (E)-hexadec-2-enoyl-CoA <=> (S)-3-hydroxypalmitoyl-CoA  (intracellular)
   Genes: BLi03001

19. Palmitoyl-CoA hydrolase, EC 3.1.2.2, 3.1.2.22
   H2O + palmitoyl-CoA <=> H(+) + palmitate + CoA  (intracellular)
   Genes: BLi01103 or BLi03003